Biosynthesis of cofactors - Myotis lucifugus (little brown bat)
KEGG pathway mlf01240
Organism: Myotis lucifugus (little brown bat) (Eukaryotes > Animals > Mammals > Chiroptera)
Genes are placed on KEGG's reference pathway by orthology. The organism may not use every step.
Class: Pathway map

Heme biosynthesis, animals and fungi, glycine => heme (module M00868, complete in this genome):
1) Glycine => 5-Aminolevulinate. Succinyl-CoA + Glycine <=> 5-Aminolevulinate + CoA + CO2 (R00830, EC 2.3.1.37). Catalysed by 5-aminolevulinate synthase: ALAS2 (102422599), ALAS1 (102432191), 102435732.
2) 5-Aminolevulinate => Porphobilinogen. 2 5-Aminolevulinate <=> Porphobilinogen + 2 H2O (R00036, EC 4.2.1.24). Catalysed by porphobilinogen synthase: ALAD (102435004).
3) Porphobilinogen => Hydroxymethylbilane. 4 Porphobilinogen + H2O <=> Hydroxymethylbilane + 4 Ammonia (R00084, EC 2.5.1.61). Catalysed by hydroxymethylbilane synthase: HMBS (102421641).
4) Hydroxymethylbilane => Uroporphyrinogen III. Hydroxymethylbilane <=> Uroporphyrinogen III + H2O (R03165, EC 4.2.1.75). Catalysed by uroporphyrinogen-III synthase: UROS (102435284).
5) Uroporphyrinogen III => Coproporphyrinogen III. Uroporphyrinogen III <=> Coproporphyrinogen III + 4 CO2 (R03197, EC 4.1.1.37). Catalysed by uroporphyrinogen decarboxylase: UROD (102433183).
6) Coproporphyrinogen III => Protoporphyrinogen IX. Coproporphyrinogen III + Oxygen <=> Protoporphyrinogen IX + 2 CO2 + 2 H2O (R03220, EC 1.3.3.3). Catalysed by coproporphyrinogen III oxidase: CPOX (102441633).
7) Protoporphyrinogen IX => Protoporphyrin. Protoporphyrinogen IX + 3 Oxygen <=> Protoporphyrin + 3 Hydrogen peroxide (R03222, EC 1.3.3.4). Catalysed by protoporphyrinogen/coproporphyrinogen III oxidase: PPOX (102417240).
8) Protoporphyrin => Heme. Protoporphyrin + Fe2+ <=> Heme + 2 H+ (R00310, EC 4.98.1.1). Catalysed by protoporphyrin/coproporphyrin ferrochelatase: FECH (102421858).

Ubiquinone biosynthesis, eukaryotes, 4-hydroxybenzoate + polyprenyl-PP => ubiquinone (module M00128, complete in this genome):
1) 4-Hydroxybenzoate + all-trans-Polyprenyl diphosphate => 4-Hydroxy-3-polyprenylbenzoate. all-trans-Polyprenyl diphosphate + 4-Hydroxybenzoate <=> 4-Hydroxy-3-polyprenylbenzoate + Diphosphate (R05000, EC 2.5.1.39). Catalysed by 4-hydroxybenzoate polyprenyltransferase: COQ2 (102436520).
2) 4-Hydroxy-3-polyprenylbenzoate => 3,4-Dihydroxy-5-polyprenylbenzoate. 4-Hydroxy-3-polyprenylbenzoate + 2 Reduced [2Fe-2S] ferredoxin + Oxygen + 2 H+ <=> 3,4-Dihydroxy-5-polyprenylbenzoate + 2 Oxidized [2Fe-2S] ferredoxin + H2O (R08770, EC 1.14.15.45). Catalysed by 4-hydroxy-3-polyprenylbenzoate 5-hydroxylase / 2-methoxy-6-polyprenylphenol 4-hydroxylase: COQ6 (102419226).
3) 3,4-Dihydroxy-5-polyprenylbenzoate => 3-Methoxy-4-hydroxy-5-polyprenylbenzoate. 3,4-Dihydroxy-5-polyprenylbenzoate + S-Adenosyl-L-methionine <=> 3-Methoxy-4-hydroxy-5-polyprenylbenzoate + S-Adenosyl-L-homocysteine (R08771, EC 2.1.1.114). Catalysed by polyprenyldihydroxybenzoate methyltransferase / 3-demethylubiquinol 3-O-methyltransferase: COQ3 (102423108).
4) 3-Methoxy-4-hydroxy-5-polyprenylbenzoate => 2-Polyprenyl-6-methoxyphenol. 3-Methoxy-4-hydroxy-5-polyprenylbenzoate <=> 2-Polyprenyl-6-methoxyphenol + CO2 (R08772, EC 4.1.1.130). Catalysed by 4-hydroxy-3-methoxy-5-polyprenylbenzoate decarboxylase: COQ4 (102421825).
5) 2-Polyprenyl-6-methoxyphenol => 2-Methoxy-6-all-trans-polyprenyl-1,4-benzoquinol. 2-Polyprenyl-6-methoxyphenol + 2 Reduced [2Fe-2S] ferredoxin + Oxygen + 2 H+ <=> 2-Methoxy-6-all-trans-polyprenyl-1,4-benzoquinol + 2 Oxidized [2Fe-2S] ferredoxin + H2O (R13426, EC 1.14.15.46). Catalysed by 4-hydroxy-3-polyprenylbenzoate 5-hydroxylase / 2-methoxy-6-polyprenylphenol 4-hydroxylase: COQ6.
6) 2-Methoxy-6-all-trans-polyprenyl-1,4-benzoquinol => 5-Methoxy-2-methyl-3-(all-trans-polyprenyl)benzene-1,4-diol. S-Adenosyl-L-methionine + 2-Methoxy-6-all-trans-polyprenyl-1,4-benzoquinol <=> S-Adenosyl-L-homocysteine + 5-Methoxy-2-methyl-3-(all-trans-polyprenyl)benzene-1,4-diol (R09737, EC 2.1.1.201). Catalysed by 2-methoxy-6-polyprenyl-1,4-benzoquinol methylase: COQ5 (102425573).
7) 5-Methoxy-2-methyl-3-(all-trans-polyprenyl)benzene-1,4-diol => 2-Polyprenyl-3-methyl-6-methoxy-1,4-benzoquinone. Reaction R13456. No gene is listed for this step.
8) 2-Polyprenyl-3-methyl-6-methoxy-1,4-benzoquinone => 2-Polyprenyl-3-methyl-5-hydroxy-6-methoxy-1,4-benzoquinone. 2-Polyprenyl-3-methyl-6-methoxy-1,4-benzoquinone + NADH + Oxygen <=> 2-Polyprenyl-3-methyl-5-hydroxy-6-methoxy-1,4-benzoquinone + NAD+ + H2O (R13408, EC 1.14.13.253). Catalysed by 3-demethoxyubiquinone 3-hydroxylase (NADH): COQ7 (102418745).
9) 2-Polyprenyl-3-methyl-5-hydroxy-6-methoxy-1,4-benzoquinone => Ubiquinone. 2-Polyprenyl-3-methyl-5-hydroxy-6-methoxy-1,4-benzoquinone + S-Adenosyl-L-methionine <=> Ubiquinone + S-Adenosyl-L-homocysteine (R08781, EC 2.1.1.64). Catalysed by polyprenyldihydroxybenzoate methyltransferase / 3-demethylubiquinol 3-O-methyltransferase: COQ3.

Adenine ribonucleotide biosynthesis, IMP => ADP,ATP (module M00049, complete in this genome):
1) IMP => N6-(1,2-Dicarboxyethyl)-AMP. GTP + IMP + L-Aspartate <=> GDP + Orthophosphate + N6-(1,2-Dicarboxyethyl)-AMP (R01135, EC 6.3.4.4). Catalysed by adenylosuccinate synthase: ADSS2 (102426354).
2) N6-(1,2-Dicarboxyethyl)-AMP => AMP. N6-(1,2-Dicarboxyethyl)-AMP <=> Fumarate + AMP (R01083, EC 4.3.2.2). Catalysed by adenylosuccinate lyase: ADSL (102433913).
3) AMP => ADP. ATP + AMP <=> 2 ADP (R00127, EC 2.7.4.3). Catalysed by adenylate kinase: 102417350, AK1 (102417452), AK2 (102420674), AK7 (102423114), AK5 (102423359), 102439111, AK4 (102442979); adenylate kinase: AK6 (106694321); adenylate/nucleoside-diphosphate kinase: 102426895, AK9 (102443033). Alternatively: Nucleoside triphosphate + AMP <=> NDP + ADP (R00333, EC 2.7.4.10). Catalysed by nucleoside-triphosphate--adenylate kinase: AK3 (102418681).
4) ADP => ATP. ATP + NDP <=> ADP + Nucleoside triphosphate (R00331, EC 2.7.4.6). Catalysed by nucleoside-diphosphate kinase: NME4 (102420296), 102421724, NME7 (102428823), 102433716, NME3 (102441047), 106699533; adenylate/nucleoside-diphosphate kinase: 102426895, AK9.

Pyrimidine ribonucleotide biosynthesis, UMP => UDP/UTP,CDP/CTP (module M00052, complete in this genome):
1) UMP <=> UDP. ATP + UMP <=> ADP + UDP (R00158, EC 2.7.4.14). Catalysed by UMP-CMP kinase: CMPK1 (102434801); UMP-CMP kinase 2, mitochondrial: CMPK2 (102427332).
2) UDP <=> UTP. ATP + UDP <=> ADP + UTP (R00156, EC 2.7.4.6). Catalysed by nucleoside-diphosphate kinase: NME4, 102421724, NME7, 102433716, NME3, 106699533; adenylate/nucleoside-diphosphate kinase: 102426895, AK9.
3) UTP => CTP. ATP + UTP + Ammonia <=> ADP + Orthophosphate + CTP (R00571, EC 6.3.4.2). Catalysed by CTP synthase: CTPS2 (102417377), CTPS1 (102434689). Alternatively: ATP + UTP + L-Glutamine + H2O <=> ADP + Orthophosphate + CTP + L-Glutamate (R00573, EC 6.3.4.2). Catalysed by CTP synthase: CTPS2, CTPS1.
4) CTP <=> CDP. ATP + CDP <=> ADP + CTP (R00570, EC 2.7.4.6). Catalysed by nucleoside-diphosphate kinase: NME4, 102421724, NME7, 102433716, NME3, 106699533; adenylate/nucleoside-diphosphate kinase: 102426895, AK9.

C1-unit interconversion, eukaryotes (module M00141, complete in this genome):
1) Tetrahydrofolate => 5,10-Methylenetetrahydrofolate. 5,10-Methylenetetrahydrofolate + Glycine + H2O <=> Tetrahydrofolate + L-Serine (R00945, EC 2.1.2.1). Catalysed by glycine hydroxymethyltransferase: SHMT2 (102418889), SHMT1 (102441477).
2) 5,10-Methylenetetrahydrofolate <=> 5,10-Methenyltetrahydrofolate. 5,10-Methylenetetrahydrofolate + NADP+ <=> 5,10-Methenyltetrahydrofolate + NADPH (R01220, EC 1.5.1.5). Catalysed by methylenetetrahydrofolate dehydrogenase (NADP+) / methenyltetrahydrofolate cyclohydrolase / formyltetrahydrofolate synthetase: MTHFD1 (102427801). Alternatively: 5,10-Methylenetetrahydrofolate + NAD+ <=> 5,10-Methenyltetrahydrofolate + NADH (R01218, EC 1.5.1.15). Catalysed by methylenetetrahydrofolate dehydrogenase(NAD+) / 5,10-methenyltetrahydrofolate cyclohydrolase: MTHFD2 (102426627), MTHFD2L (102426926).
3) 5,10-Methenyltetrahydrofolate <=> 10-Formyltetrahydrofolate. 5,10-Methenyltetrahydrofolate + H2O <=> 10-Formyltetrahydrofolate + H+ (R01655, EC 3.5.4.9). Catalysed by methylenetetrahydrofolate dehydrogenase (NADP+) / methenyltetrahydrofolate cyclohydrolase / formyltetrahydrofolate synthetase: MTHFD1; methylenetetrahydrofolate dehydrogenase(NAD+) / 5,10-methenyltetrahydrofolate cyclohydrolase: MTHFD2, MTHFD2L.
4) 10-Formyltetrahydrofolate => Tetrahydrofolate. Tetrahydrofolate + Formate + ATP <=> ADP + Orthophosphate + 10-Formyltetrahydrofolate (R00943, EC 6.3.4.3). Catalysed by methylenetetrahydrofolate dehydrogenase (NADP+) / methenyltetrahydrofolate cyclohydrolase / formyltetrahydrofolate synthetase: MTHFD1; monofunctional C1-tetrahydrofolate synthase, mitochondrial: 102429354.

Coenzyme A biosynthesis, pantothenate => CoA (module M00120, complete in this genome):
1) Pantothenate => D-4'-Phosphopantothenate. ATP + Pantothenate <=> ADP + D-4'-Phosphopantothenate (R03018, EC 2.7.1.33). Catalysed by type II pantothenate kinase: PANK1 (102422903), PANK3 (102427179), PANK2 (102440924).
2) D-4'-Phosphopantothenate => (R)-4'-Phosphopantothenoyl-L-cysteine. ATP + D-4'-Phosphopantothenate + L-Cysteine <=> AMP + Diphosphate + (R)-4'-Phosphopantothenoyl-L-cysteine (R04230, EC 6.3.2.51). Catalysed by phosphopantothenate---cysteine ligase (ATP): PPCS (102429882).
3) (R)-4'-Phosphopantothenoyl-L-cysteine => Pantetheine 4'-phosphate. (R)-4'-Phosphopantothenoyl-L-cysteine <=> Pantetheine 4'-phosphate + CO2 (R03269, EC 4.1.1.36). Catalysed by phosphopantothenoylcysteine decarboxylase: PPCDC (102417059).
4) Pantetheine 4'-phosphate => Dephospho-CoA. ATP + Pantetheine 4'-phosphate <=> Diphosphate + Dephospho-CoA (R03035, EC 2.7.7.3). Catalysed by phosphopantetheine adenylyltransferase / dephospho-CoA kinase: COASY (102419716).
5) Dephospho-CoA => CoA. ATP + Dephospho-CoA <=> ADP + CoA (R00130, EC 2.7.1.24). Catalysed by phosphopantetheine adenylyltransferase / dephospho-CoA kinase: COASY.

Molybdenum cofactor biosynthesis, GTP => molybdenum cofactor (module M00880, complete in this genome):
1) GTP => (8S)-3',8-Cyclo-7,8-dihydroguanosine 5'-triphosphate. GTP + S-Adenosyl-L-methionine + Reduced acceptor <=> (8S)-3',8-Cyclo-7,8-dihydroguanosine 5'-triphosphate + 5'-Deoxyadenosine + L-Methionine + Acceptor (R09394, EC 4.1.99.22). Catalysed by GTP 3',8-cyclase / cyclic pyranopterin monophosphate synthase: MOCS1 (102435786).
2) (8S)-3',8-Cyclo-7,8-dihydroguanosine 5'-triphosphate => Precursor Z. (8S)-3',8-Cyclo-7,8-dihydroguanosine 5'-triphosphate + H2O <=> Precursor Z + Diphosphate (R11372, EC 4.6.1.17). Catalysed by GTP 3',8-cyclase / cyclic pyranopterin monophosphate synthase: MOCS1.
3) Precursor Z => Molybdopterin. Precursor Z + 2 Thiocarboxy-[sulfur-carrier protein] <=> Molybdopterin + 2 Sulfur-carrier protein (R09395, EC 2.8.1.12). Catalysed by molybdopterin synthase catalytic subunit: MOCS2 (102433861).
4) Molybdopterin => Adenylated molybdopterin. ATP + Molybdopterin <=> Diphosphate + Adenylated molybdopterin (R09726, EC 2.7.7.75). Catalysed by gephyrin: GPHN (102425143).
5) Adenylated molybdopterin => Molybdoenzyme molybdenum cofactor. Adenylated molybdopterin + Molybdate <=> Molybdoenzyme molybdenum cofactor + AMP + H2O (R09735, EC 2.10.1.1). Catalysed by gephyrin: GPHN.

Lipoic acid biosynthesis, animals and bacteria, octanoyl-ACP => dihydrolipoyl-H => dihydrolipoyl-E2 (module M00883, complete in this genome):
1) Octanoyl-[acp] => [Glycine cleavage system H]-N6-octanoyl-L-lysine. Octanoyl-[acp] + Glycine cleavage system H <=> [Glycine cleavage system H]-N6-octanoyl-L-lysine + Acyl-carrier protein (R12428, EC 2.3.1.181). Catalysed by lipoyl(octanoyl) transferase 2: LIPT2 (102433808).
2) [Glycine cleavage system H]-N6-octanoyl-L-lysine => Dihydrolipoylprotein. [Glycine cleavage system H]-N6-octanoyl-L-lysine + [Fe-S] cluster scaffold protein carrying a [4Fe-4S]2+ cluster + 2 S-Adenosyl-L-methionine + 2 Reduced [2Fe-2S] ferredoxin + 8 H+ <=> Dihydrolipoylprotein + [Fe-S] cluster scaffold protein + 2 Hydrogen sulfide + 4 Fe2+ + 2 L-Methionine + 2 5'-Deoxyadenosine + 2 Oxidized [2Fe-2S] ferredoxin (R12424, EC 2.8.1.8). Catalysed by lipoyl synthase: LIAS (102420435).
3) Dihydrolipoylprotein => Enzyme N6-(dihydrolipoyl)lysine. Dihydrolipoylprotein + Lipoyl-carrier protein E2 <=> Glycine cleavage system H + Enzyme N6-(dihydrolipoyl)lysine (R12432, EC 2.3.1.204). Catalysed by lipoyltransferase 1: LIPT1 (102436281).

Glutathione biosynthesis, glutamate => glutathione (module M00118, complete in this genome):
1) L-Glutamate => gamma-L-Glutamyl-L-cysteine. ATP + L-Glutamate + L-Cysteine <=> ADP + Orthophosphate + gamma-L-Glutamyl-L-cysteine (R00894, EC 6.3.2.2). Catalysed by glutamate---cysteine ligase catalytic subunit: GCLC (102433066); glutamate---cysteine ligase regulatory subunit: GCLM (102435758).
2) gamma-L-Glutamyl-L-cysteine => Glutathione. ATP + gamma-L-Glutamyl-L-cysteine + Glycine <=> ADP + Orthophosphate + Glutathione (R00497, EC 6.3.2.3). Catalysed by glutathione synthase: GSS (102433875).

NAD biosynthesis, tryptophan => quinolinate => NAD (module M00912, partly present):
1) L-Tryptophan => L-Formylkynurenine. L-Tryptophan + Oxygen <=> L-Formylkynurenine (R00678, EC 1.13.11.11, 1.13.11.52). Catalysed by tryptophan 2,3-dioxygenase: TDO2 (102417328); indoleamine 2,3-dioxygenase: IDO1 (102426253), IDO2 (102426572).
2) L-Formylkynurenine => L-Kynurenine. L-Formylkynurenine + H2O <=> Formate + L-Kynurenine (R01959, EC 3.5.1.9). Catalysed by arylformamidase: AFMID (102439855).
3) L-Kynurenine => 3-Hydroxy-L-kynurenine. L-Kynurenine + Oxygen + NADPH + H+ <=> 3-Hydroxy-L-kynurenine + NADP+ + H2O (R01960, EC 1.14.13.9). Catalysed by kynurenine 3-monooxygenase: KMO (102425495).
4) 3-Hydroxy-L-kynurenine => 3-Hydroxyanthranilate. 3-Hydroxy-L-kynurenine + H2O <=> 3-Hydroxyanthranilate + L-Alanine (R02668, EC 3.7.1.3). Catalysed by kynureninase: KYNU (102416851).
5) 3-Hydroxyanthranilate => 2-Amino-3-carboxymuconate semialdehyde. 3-Hydroxyanthranilate + Oxygen <=> 2-Amino-3-carboxymuconate semialdehyde (R02665, EC 1.13.11.6). Catalysed by 3-hydroxyanthranilate 3,4-dioxygenase: HAAO (102442198).
6) 2-Amino-3-carboxymuconate semialdehyde => Quinolinate. Quinolinate + H2O <=> 2-Amino-3-carboxymuconate semialdehyde (R04293). Non-enzymatic.
7) Quinolinate => Nicotinate D-ribonucleotide. Reaction R03348. No gene is listed for this step.
8) Nicotinate D-ribonucleotide => Deamino-NAD+. ATP + Nicotinate D-ribonucleotide <=> Diphosphate + Deamino-NAD+ (R03005, EC 2.7.7.1, 2.7.7.18). Catalysed by nicotinamide mononucleotide adenylyltransferase: NMNAT1 (102423553), NMNAT2 (102438615).
9) Deamino-NAD+ => NAD+. ATP + Deamino-NAD+ + L-Glutamine + H2O <=> AMP + Diphosphate + NAD+ + L-Glutamate (R00257, EC 6.3.5.1). Catalysed by NAD+ synthase (glutamine-hydrolysing): NADSYN1 (102430608).

Ascorbate biosynthesis, animals, glucose-1P => ascorbate (module M00129, partly present):
1) D-Glucose 1-phosphate => UDP-glucose. UTP + D-Glucose 1-phosphate <=> Diphosphate + UDP-glucose (R00289, EC 2.7.7.9). Catalysed by UTP--glucose-1-phosphate uridylyltransferase: UGP2 (102429141).
2) UDP-glucose => UDP-glucuronate. UDP-glucose + H2O + 2 NAD+ <=> UDP-glucuronate + 2 NADH + 2 H+ (R00286, EC 1.1.1.22). Catalysed by UDPglucose 6-dehydrogenase: UGDH (102420123).
3) UDP-glucuronate => beta-D-Glucuronoside. UDP-glucuronate + ROH <=> UDP + beta-D-Glucuronoside (R01383, EC 2.4.1.17). Catalysed by glucuronosyltransferase: 102423273, 102440452, 102440644, 102440960, 102441268, 102441782, 102441787, 102442302, 102442620, 111823445, 111828057.
4) beta-D-Glucuronoside => D-Glucuronate. H2O + beta-D-Glucuronoside <=> D-Glucuronate + Alcohol (R01478, EC 3.2.1.31). Catalysed by beta-glucuronidase: GUSB (102424280).
5) D-Glucuronate => L-Gulonate. L-Gulonate + NADP+ <=> D-Glucuronate + NADPH + H+ (R01481, EC 1.1.1.2). Catalysed by alcohol dehydrogenase (NADP+): AKR1A1 (102429934).
6) L-Gulonate => L-Gulono-1,4-lactone. L-Gulono-1,4-lactone + H2O <=> L-Gulonate (R02933, EC 3.1.1.17). Catalysed by gluconolactonase: RGN (102440728).
7) L-Gulono-1,4-lactone => Ascorbate. Reaction R03184 then R00647 or R10053. No gene is listed for this step.

De novo pyrimidine biosynthesis, glutamine (+ PRPP) => UMP (module M00051, partly present):
1) L-Glutamine => Carbamoyl phosphate. 2 ATP + L-Glutamine + HCO3- + H2O <=> 2 ADP + Orthophosphate + L-Glutamate + Carbamoyl phosphate (R00575, EC 6.3.5.5). Catalysed by carbamoyl-phosphate synthase / aspartate carbamoyltransferase / dihydroorotase: CAD (102440221).
2) Carbamoyl phosphate => N-Carbamoyl-L-aspartate. Carbamoyl phosphate + L-Aspartate <=> Orthophosphate + N-Carbamoyl-L-aspartate (R01397, EC 2.1.3.2). Catalysed by carbamoyl-phosphate synthase / aspartate carbamoyltransferase / dihydroorotase: CAD.
3) N-Carbamoyl-L-aspartate => (S)-Dihydroorotate. (S)-Dihydroorotate + H2O <=> N-Carbamoyl-L-aspartate (R01993, EC 3.5.2.3). Catalysed by carbamoyl-phosphate synthase / aspartate carbamoyltransferase / dihydroorotase: CAD.
4) (S)-Dihydroorotate => Orotate. (S)-Dihydroorotate + Quinone <=> Orotate + Hydroquinone (R01868, EC 1.3.5.2). Catalysed by dihydroorotate dehydrogenase: DHODH (102438824).
5) Orotate + 5-Phospho-alpha-D-ribose 1-diphosphate => Orotidine 5'-phosphate. Orotidine 5'-phosphate + Diphosphate <=> Orotate + 5-Phospho-alpha-D-ribose 1-diphosphate (R01870, EC 2.4.2.10). Catalysed by uridine monophosphate synthetase: UMPS (102441945).
6) Orotidine 5'-phosphate => UMP. Orotidine 5'-phosphate <=> UMP + CO2 (R00965, EC 4.1.1.23). Catalysed by uridine monophosphate synthetase: UMPS.

Heme biosynthesis, bacteria, glutamyl-tRNA => coproporphyrin III => heme (module M00926, partly present):
1) L-Glutamyl-tRNA(Glu) => (S)-4-Amino-5-oxopentanoate. Reaction R04109. No gene is listed for this step.
2) (S)-4-Amino-5-oxopentanoate => 5-Aminolevulinate. Reaction R02272. No gene is listed for this step.
3) 5-Aminolevulinate => Porphobilinogen. Reaction R00036 (ALAD), as in step 2 of module M00868.
4) Porphobilinogen => Hydroxymethylbilane. Reaction R00084 (HMBS), as in step 3 of module M00868.
5) Hydroxymethylbilane => Uroporphyrinogen III. Reaction R03165 (UROS), as in step 4 of module M00868.
6) Uroporphyrinogen III => Coproporphyrinogen III. Reaction R03197 (UROD), as in step 5 of module M00868.
7) Coproporphyrinogen III => Coproporphyrin III. Coproporphyrinogen III + 3 Oxygen <=> Coproporphyrin III + 3 Hydrogen peroxide (R04178, EC 1.3.3.15). Catalysed by protoporphyrinogen/coproporphyrinogen III oxidase: PPOX.
8) Coproporphyrin III => Fe-coproporphyrin III. Fe-coproporphyrin III + 2 H+ <=> Coproporphyrin III + Fe2+ (R11329, EC 4.99.1.9). Catalysed by protoporphyrin/coproporphyrin ferrochelatase: FECH.
9) Fe-coproporphyrin III => Heme. Reaction R11522. No gene is listed for this step.

Lipoic acid biosynthesis, plants and bacteria, octanoyl-ACP => dihydrolipoyl-E2/H (module M00881, partly present):
1) Octanoyl-[acp] => [Lipoyl-carrier protein E2]-N6-octanoyl-L-lysine. Octanoyl-[acp] + Lipoyl-carrier protein E2 <=> [Lipoyl-carrier protein E2]-N6-octanoyl-L-lysine + Acyl-carrier protein (R12427, EC 2.3.1.181). Catalysed by lipoyltransferase 1: LIPT1.
2) [Lipoyl-carrier protein E2]-N6-octanoyl-L-lysine => Enzyme N6-(dihydrolipoyl)lysine. [Lipoyl-carrier protein E2]-N6-octanoyl-L-lysine + [Fe-S] cluster scaffold protein carrying a [4Fe-4S]2+ cluster + 2 S-Adenosyl-L-methionine + 2 Reduced [2Fe-2S] ferredoxin + 8 H+ <=> Enzyme N6-(dihydrolipoyl)lysine + [Fe-S] cluster scaffold protein + 2 Hydrogen sulfide + 4 Fe2+ + 2 L-Methionine + 2 5'-Deoxyadenosine + 2 Oxidized [2Fe-2S] ferredoxin (R12423, EC 2.8.1.8). Catalysed by lipoyl synthase: LIAS.
3) From the substrate of step 1: Octanoyl-[acp] => [Glycine cleavage system H]-N6-octanoyl-L-lysine. Reaction R12428 (LIPT2), as in step 1 of module M00883.
4) [Glycine cleavage system H]-N6-octanoyl-L-lysine => Dihydrolipoylprotein. Reaction R12424 (LIAS), as in step 2 of module M00883.

Further reactions:
L-Glutamate => L-Glutamyl-tRNA(Glu). tRNA(Glu) + L-Glutamate + ATP <=> L-Glutamyl-tRNA(Glu) + Diphosphate + AMP (R05578, EC 6.1.1.17). Catalysed by glutamyl-tRNA synthetase: EARS2 (102439297); bifunctional glutamyl/prolyl-tRNA synthetase: EPRS1 (102435652).
Malonyl-[acp] methyl ester => 3-Ketoglutaryl-[acp] methyl ester. Malonyl-[acp] methyl ester + Malonyl-[acyl-carrier protein] <=> 3-Ketoglutaryl-[acp] methyl ester + CO2 + Acyl-carrier protein (R10115, EC 2.3.1.179). Catalysed by 3-oxoacyl-[acyl-carrier-protein] synthase II: OXSM (102425010).
Glutaryl-[acp] methyl ester => 3-Ketopimeloyl-[acp] methyl ester. Glutaryl-[acp] methyl ester + Malonyl-[acyl-carrier protein] <=> 3-Ketopimeloyl-[acp] methyl ester + CO2 + Acyl-carrier protein (R10119, EC 2.3.1.179). Catalysed by 3-oxoacyl-[acyl-carrier-protein] synthase II: OXSM.
Riboflavin => FMN. ATP + Riboflavin <=> ADP + FMN (R00549, EC 2.7.1.26). Catalysed by riboflavin kinase: RFK (102422659).
FMN => FAD. ATP + FMN <=> Diphosphate + FAD (R00161, EC 2.7.7.2). Catalysed by FAD synthetase: FLAD1 (102429720).
5-Methoxy-2-methyl-3-(all-trans-polyprenyl)benzene-1,4-diol => 3-Demethylubiquinol. 5-Methoxy-2-methyl-3-(all-trans-polyprenyl)benzene-1,4-diol + Reduced acceptor + Oxygen <=> 3-Demethylubiquinol + Acceptor + H2O (R12067, EC 1.14.99.60). Catalysed by 3-demethoxyubiquinol 3-hydroxylase: COQ7.
Cob(II)yrinate a,c diamide => Adenosyl cobyrinate a,c diamide. 2 ATP + 2 Cob(II)yrinate a,c diamide + [Reduced NADPH---hemoprotein reductase] <=> 2 Triphosphate + 2 Adenosyl cobyrinate a,c diamide + [Oxidized NADPH---hemoprotein reductase] (R12184, EC 2.5.1.17). Catalysed by cob(I)alamin adenosyltransferase: MMAB (102436541).
D-Fructose 6-phosphate => D-Mannose 6-phosphate. D-Mannose 6-phosphate <=> D-Fructose 6-phosphate (R00772, EC 5.3.1.8). Catalysed by mannose-6-phosphate isomerase: MPI (102441713).
D-Mannose 6-phosphate <=> D-Mannose 1-phosphate (R01818, EC 5.4.2.8). Catalysed by phosphomannomutase: 102425660, PMM1 (102426735), PMM2 (102434189).
D-Mannose 1-phosphate => GDP-mannose. GTP + D-Mannose 1-phosphate <=> Diphosphate + GDP-mannose (R00885, EC 2.7.7.13). Catalysed by mannose-1-phosphate guanylyltransferase: GMPPA (102422627).
Dihydropteroate => Dihydrofolate. ATP + Dihydropteroate + L-Glutamate <=> ADP + Orthophosphate + Dihydrofolate (R02237, EC 6.3.2.17). Catalysed by folylpolyglutamate synthase: FPGS (102418922).
Dihydrofolate <=> Tetrahydrofolate. Tetrahydrofolate + NAD+ <=> Dihydrofolate + NADH + H+ (R00936, EC 1.5.1.3). Catalysed by dihydrofolate reductase: DHFR (102421206).
Dihydrofolate <=> Tetrahydrofolate. Tetrahydrofolate + NADP+ <=> Dihydrofolate + NADPH + H+ (R00939, EC 1.5.1.3). Catalysed by dihydrofolate reductase: DHFR.
2-Oxo-3-hydroxy-4-phosphobutanoate <=> O-Phospho-4-hydroxy-L-threonine. O-Phospho-4-hydroxy-L-threonine + 2-Oxoglutarate <=> 2-Oxo-3-hydroxy-4-phosphobutanoate + L-Glutamate (R05085, EC 2.6.1.52). Catalysed by phosphoserine aminotransferase: PSAT1 (102425002).
Pyridoxine phosphate => Pyridoxal phosphate. Pyridoxine phosphate + Oxygen <=> Hydrogen peroxide + Pyridoxal phosphate (R00278, EC 1.4.3.5). Catalysed by pyridoxamine 5'-phosphate oxidase: PNPO (102443232).
Thiamin monophosphate => Thiamine. Thiamin monophosphate + H2O <=> Thiamine + Orthophosphate (R02135, EC 3.1.3.1). Catalysed by alkaline phosphatase: ALPI (102431722), ALPL (102436168), 106698914.
Thiamine => Thiamin diphosphate. ATP + Thiamine <=> AMP + Thiamin diphosphate (R00619, EC 2.7.6.2). Catalysed by thiamine pyrophosphokinase: TPK1 (102426726).
L-Valine <=> 3-Methyl-2-oxobutanoic acid. L-Valine + 2-Oxoglutarate <=> 3-Methyl-2-oxobutanoic acid + L-Glutamate (R01214, EC 2.6.1.42). Catalysed by branched-chain amino acid aminotransferase: BCAT2 (102432196), BCAT1 (102433669).
3-Aminopropanal => beta-Alanine. 3-Aminopropanal + NAD+ + H2O <=> beta-Alanine + NADH + H+ (R00904, EC 1.2.1.3). Catalysed by aldehyde dehydrogenase (NAD+): ALDH3A2 (102436610), ALDH16A1 (102437489), ALDH1B1 (102440206), ALDH2 (102440934).
7,8-Dihydroneopterin 3'-triphosphate => 7,8-Dihydroneopterin. 7,8-Dihydroneopterin 3'-triphosphate + 3 H2O <=> 7,8-Dihydroneopterin + 3 Orthophosphate (R04620, EC 3.1.3.1). Catalysed by alkaline phosphatase: ALPI, ALPL, 106698914.
Phylloquinol => Vitamin K1 epoxide. Gla protein + Vitamin K1 epoxide + H2O <=> Gla protein precursor + Phylloquinol + CO2 + Oxygen (R05144, EC 4.1.1.90). Catalysed by vitamin K-dependent gamma-carboxylase: GGCX (102429671).
Vitamin K1 epoxide => Phylloquinone. Phylloquinone + Oxidized dithiothreitol + H2O <=> Vitamin K1 epoxide + Dithiothreitol (R03511, EC 1.17.4.4). Catalysed by vitamin-K-epoxide reductase (warfarin-sensitive): VKORC1L1 (102419906), VKORC1 (102435302).
Phylloquinone => Phylloquinol. Phylloquinone + NADH + H+ <=> Phylloquinol + NAD+ (R03816, EC 1.6.5.2). Catalysed by NAD(P)H dehydrogenase (quinone): NQO1 (102429811).
Heme => Heme O. Heme + H2O + trans,trans-Farnesyl diphosphate <=> Heme O + Diphosphate (R07411, EC 2.5.1.141). Catalysed by heme o synthase: 102438132.
Heme O => Heme A. Heme O + H2O + 2 Acceptor <=> Heme A + 2 Reduced acceptor (R07412, EC 1.17.99.9). Catalysed by heme a synthase: COX15 (102421568).
GTP => 7,8-Dihydroneopterin 3'-triphosphate. GTP + H2O <=> 7,8-Dihydroneopterin 3'-triphosphate + Formate (R00424, EC 3.5.4.16). Catalysed by GTP cyclohydrolase IA: GCH1 (102418169).
7,8-Dihydroneopterin 3'-triphosphate => 6-Pyruvoyltetrahydropterin. 7,8-Dihydroneopterin 3'-triphosphate <=> 6-Pyruvoyltetrahydropterin + Triphosphate (R04286, EC 4.2.3.12). Catalysed by 6-pyruvoyltetrahydropterin/6-carboxytetrahydropterin synthase: PTS (102434828).
6-Pyruvoyltetrahydropterin => Tetrahydrobiopterin. Tetrahydrobiopterin + 2 NADP+ <=> 6-Pyruvoyltetrahydropterin + 2 NADPH + 2 H+ (R08208, EC 1.1.1.153). Catalysed by sepiapterin reductase: SPR (102435593).
Menaquinol => 2,3-Epoxymenaquinone. 2,3-Epoxymenaquinone + Gla protein + H2O <=> Menaquinol + Gla protein precursor + CO2 + Oxygen (R09991, EC 4.1.1.90). Catalysed by vitamin K-dependent gamma-carboxylase: GGCX.
2,3-Epoxymenaquinone => Menaquinone. 2,3-Epoxymenaquinone + Dithiothreitol <=> Menaquinone + Oxidized dithiothreitol + H2O (R09992, EC 1.17.4.4). Catalysed by vitamin-K-epoxide reductase (warfarin-sensitive): VKORC1L1, VKORC1.
Menaquinone => Menaquinol. Menaquinone + H+ + NADH <=> Menaquinol + NAD+ (R02964, EC 1.6.5.2). Catalysed by NAD(P)H dehydrogenase (quinone): NQO1.
NAD+ => NADP+. ATP + NAD+ <=> ADP + NADP+ (R00104, EC 2.7.1.23). Catalysed by NAD+ kinase: 102421155, NADK2 (102428381).
Dihydrofolate <=> Folate. Dihydrofolate + NAD+ <=> Folate + NADH + H+ (R02235, EC 1.5.1.3). Catalysed by dihydrofolate reductase: DHFR.
Folate => Tetrahydrofolate. Tetrahydrofolate + 2 NAD+ <=> Folate + 2 NADH + 2 H+ (R00937, EC 1.5.1.3). Catalysed by dihydrofolate reductase: DHFR.
Tetrahydrofolate <=> THF-L-glutamate. ATP + Tetrahydrofolate + L-Glutamate <=> ADP + Orthophosphate + THF-L-glutamate (R00942, EC 6.3.2.17). Catalysed by folylpolyglutamate synthase: FPGS.
Folate => Tetrahydrofolate. Tetrahydrofolate + 2 NADP+ <=> Folate + 2 NADPH + 2 H+ (R00940, EC 1.5.1.3). Catalysed by dihydrofolate reductase: DHFR.
Dihydrofolate <=> Folate. Dihydrofolate + NADP+ <=> Folate + NADPH + H+ (R02236, EC 1.5.1.3). Catalysed by dihydrofolate reductase: DHFR.
Enzyme N6-(dihydrolipoyl)lysine <=> Enzyme N6-(lipoyl)lysine. Enzyme N6-(dihydrolipoyl)lysine + NAD+ <=> Enzyme N6-(lipoyl)lysine + NADH + H+ (R07618, EC 1.8.1.4). Catalysed by dihydrolipoyl dehydrogenase: DLD (102438609).
beta-Carotene => Retinal. beta-Carotene + Oxygen <=> 2 Retinal (R00032, EC 1.13.11.63). Catalysed by beta-carotene 15,15'-dioxygenase: BCO1 (102421551).
Pyridoxal <=> Pyridoxal phosphate. Pyridoxal phosphate + H2O <=> Pyridoxal + Orthophosphate (R00173, EC 3.1.3.74). Catalysed by pyridoxal phosphatase: PDXP (102422828); pyridoxal phosphate phosphatase PHOSPHO2: PHOSPHO2 (102436199).
Pyridoxal <=> Pyridoxal phosphate. ATP + Pyridoxal <=> ADP + Pyridoxal phosphate (R00174, EC 2.7.1.35). Catalysed by pyridoxine kinase: PDXK (102422848).
L-Methionine => S-Adenosyl-L-methionine. Orthophosphate + Diphosphate + S-Adenosyl-L-methionine <=> ATP + L-Methionine + H2O (R00177, EC 2.5.1.6). Catalysed by S-adenosylmethionine synthetase: MAT1A (102423324), MAT2B (102428410), MAT2A (102429979), 102442988.
Cob(I)alamin => Cobamide coenzyme. ATP + Cob(I)alamin <=> Triphosphate + Cobamide coenzyme (R01492, EC 2.5.1.17). Catalysed by cob(I)alamin adenosyltransferase: MMAB.
Pyridoxine <=> Pyridoxine phosphate. ATP + Pyridoxine <=> ADP + Pyridoxine phosphate (R01909, EC 2.7.1.35). Catalysed by pyridoxine kinase: PDXK.
Pyridoxine <=> Pyridoxine phosphate. Pyridoxine + Orthophosphate <=> Pyridoxine phosphate + H2O (R01911, EC 3.1.3.74). Catalysed by pyridoxal phosphatase: PDXP; pyridoxal phosphate phosphatase PHOSPHO2: PHOSPHO2.
Retinol <=> Retinal. Retinol + NAD+ <=> Retinal + NADH + H+ (R02124, EC 1.1.1.105). Catalysed by all-trans-retinol dehydrogenase (NAD+): SDR16C5 (102432383).
3-(4-Hydroxyphenyl)pyruvate => Homogentisate. 3-(4-Hydroxyphenyl)pyruvate + Oxygen <=> Homogentisate + CO2 (R02521, EC 1.13.11.27). Catalysed by 4-hydroxyphenylpyruvate dioxygenase: HPD (102433416).
L-Cysteine => [Enzyme]-S-sulfanylcysteine. [Enzyme]-cysteine + L-Cysteine <=> [Enzyme]-S-sulfanylcysteine + L-Alanine (R07460, EC 2.8.1.7). Catalysed by cysteine desulfurase: NFS1 (102441110).
Retinol <=> Retinal. Retinol + NADP+ <=> Retinal + NADPH + H+ (R08379, EC 1.1.1.300). Catalysed by short-chain dehydrogenase/reductase 3: DHRS3 (102417911); retinol dehydrogenase 11: RDH11 (102431160); retinol dehydrogenase 12: RDH12 (102431476); retinol dehydrogenase 13: RDH13 (102440665).
7,8-Dihydrobiopterin => Tetrahydrobiopterin. Tetrahydrobiopterin + NADP+ <=> 7,8-Dihydrobiopterin + NADPH + H+ (R11765, EC 1.5.1.3). Catalysed by dihydrofolate reductase: DHFR.
THF-polyglutamate <=> THF-polyglutamate. ATP + THF-polyglutamate(n) + L-Glutamate <=> ADP + Orthophosphate + THF-polyglutamate(n+1) (R04241, EC 6.3.2.17). Catalysed by folylpolyglutamate synthase: FPGS.
THF-polyglutamate => Tetrahydrofolate. THF-polyglutamate + (n-1) H2O <=> Tetrahydrofolate + (n-1) L-Glutamate (R04242, EC 3.4.19.9). Catalysed by gamma-glutamyl hydrolase: GGH (102425869).

Modules complete in this genome:
Ubiquinone biosynthesis, eukaryotes, 4-hydroxybenzoate + polyprenyl-PP => ubiquinone (M00128)
Adenine ribonucleotide biosynthesis, IMP => ADP,ATP (M00049)
Pyrimidine ribonucleotide biosynthesis, UMP => UDP/UTP,CDP/CTP (M00052)
C1-unit interconversion, eukaryotes (M00141)
Glutathione biosynthesis, glutamate => glutathione (M00118)
Coenzyme A biosynthesis, pantothenate => CoA (M00120)
Heme biosynthesis, animals and fungi, glycine => heme (M00868)
Tetrahydrobiopterin biosynthesis, GTP => BH4 (M00842)
Lipoic acid biosynthesis, eukaryotes, octanoyl-ACP => dihydrolipoyl-H (M00882)
Lipoic acid biosynthesis, animals and bacteria, octanoyl-ACP => dihydrolipoyl-H => dihydrolipoyl-E2 (M00883)
Molybdenum cofactor biosynthesis, GTP => molybdenum cofactor (M00880)
